ReBMSucc (HelgeMonsson/MasterThesis): Metabolite Repair
Organism: Escherichia coli str. K-12 substr. MG1655
8 reactions and 2 genes.
The model file names no subsystems; reactions are grouped by the subsystem or pathway that their identifiers have in BiGG, VMH, KEGG or MetaCyc, so a group may be only a fragment of its pathway.

1. NADH hydratase
   H2O + NADH => (R)-NADHX  (cytosol)
   Genes: gapA (can also be spontaneous)

2. NADHX epimerase
   Adenosine 5'-(3-{5-[(2S)-5-carbamoyl-2-hydroxy-3,4-dihydropyridin-1-yl]-5-deoxy-?-D-ribofuranosyl} dihydrogen diphosphate) <=> (R)-NADHX  (cytosol)
   Genes: nnr

3. NADH hydratase
   H2O + NADH => Adenosine 5'-(3-{5-[(2S)-5-carbamoyl-2-hydroxy-3,4-dihydropyridin-1-yl]-5-deoxy-?-D-ribofuranosyl} dihydrogen diphosphate)  (cytosol)
   Genes: gapA (can also be spontaneous)

4. NADHX dehydratase
   ADP + Adenosine 5'-(3-{5-[(2S)-5-carbamoyl-2-hydroxy-3,4-dihydropyridin-1-yl]-5-deoxy-?-D-ribofuranosyl} dihydrogen diphosphate) => AMP + H+ + NADH + Phosphate  (cytosol)
   Genes: nnr

5. NADPH hydratase
   H2O + NADPH => (R)-NADPHX  (cytosol)
   Genes: gapA (can also be spontaneous)

6. NADPHX epimerase
   (R)-NADPHX <=> (S)-NADPHX  (cytosol)
   Genes: nnr

7. NADPHX dehydratase
   ADP + (S)-NADPHX => AMP + H+ + NADPH + Phosphate  (cytosol)
   Genes: nnr

8. NADPH hydratase
   H2O + NADPH => (S)-NADPHX  (cytosol)
   Genes: gapA (can also be spontaneous)

Genes: gapA, nnr